Gut microbiome atlas model msp_0970: Methane metabolism
Organism: Collinsella bouchesdurhonensis (metagenomic species pangenome msp_0970)
6 reactions.
The model file names no subsystems; reactions are grouped by the subsystem or pathway that their identifiers have in BiGG, VMH, KEGG or MetaCyc, so a group may be only a fragment of its pathway.

reaction | equation | compartment | EC | gene rule | PMID
rxn07189: carbon-monoxide,water:ferredoxin oxidoreductase | H2O + CO + Oxidizedferredoxin <=> CO2 + 3 H+ + Reducedferredoxin | cytosol | 1.2.7.4 | - | -
rxn07849 | H2O + Formylmethanofuran <=> Formate + Methanofuran | cytosol | 1.2.99.5 | - | -
rxn00103: Formate:NADP+ oxidoreductase | NADP + Formate => NADPH + CO2 | cytosol | 1.2.1.43 | - | -
rxn00545: ATP:D-fructose-6-phosphate 1-phosphotransferase | ATP + D-fructose-6-phosphate => ADP + D-fructose-1,6-bisphosphate | cytosol | 2.7.1.11 | - | -
rxn00549: D-Fructose-1,6-bisphosphate 1-phosphohydrolase | H2O + D-fructose-1,6-bisphosphate => Phosphate + H+ + D-fructose-6-phosphate | cytosol | 3.1.3.11 | - | -
rxn00786: D-Fructose-1,6-bisphosphate D-glyceraldehyde-3-phosphate-lyase | D-fructose-1,6-bisphosphate <=> Glycerone-phosphate + Glyceraldehyde3-phosphate | cytosol | 4.1.2.13 | - | -